One subsystem of Path2Models BMID000000141898, a genome-scale metabolic model of Rickettsia slovaca str. D-CWPP: 3 reactions and 3 genes.
The model assigns no subsystems; reactions are grouped by the KEGG pathway of their KEGG reaction, so a group may be only a fragment of its pathway. Arrows are two-way because the pipeline did not curate directions.

1. L-Valine:2-oxoglutarate aminotransferase, EC 2.6.1.42, 2.6.1.6
   3-methyl-2-oxobutanoate + L-glutamate <-> L-valine zwitterion + 2-oxoglutarate  (intracellular)
   Genes: MC3_03350

2. ATP:dephospho-CoA 3'-phosphotransferase, EC 2.7.1.24
   H(+) + CoA + ADP <-> ATP + 3'-dephospho-CoA(2-)  (intracellular)
   Genes: MC3_06245

3. CoA:apo-[acyl-carrier-protein] pantetheinephosphotransferase, EC 2.7.8.-, 2.7.8.7
   CoA + apo-[acyl-carrier protein] <-> adenosine 3',5'-bisphosphate + holo-[acyl-carrier protein]  (intracellular)
   Genes: MC3_04935

Subsystem: Pantothenate and CoA biosynthesis